glutathione-mediated detoxification II in an organism or community that the file does not name
Subsystem of Mada106 (Talon-Jost/SynCom), a genome-scale metabolic model of an organism or community that the file does not name. It holds 8 reactions and 5 genes.

reaction | equation | compartment | EC | gene rule | PMID
rxn00350_c0: glutathione gamma-glutamylaminopeptidase | H2O + GSH → L-Glutamate + Cys-Gly | cytosol | 3.4.19.13 | gnl_DSMZ_unitig_0_quiver_consensus_2013021_2011477 | -
rxn00566_c0: L-Cysteine hydrogen-sulfide-lyase (deaminating; pyruvate-forming) | H2O + L-Cysteine → H+ + Pyruvate + NH3 + H2S | cytosol | 4.4.1.1, 4.2.1.15 | gnl_DSMZ_unitig_0_quiver_consensus_1153011_1154315 or gnl_DSMZ_unitig_0_quiver_consensus_1877737_1876727 or gnl_DSMZ_unitig_0_quiver_consensus_2509802_2508678 or gnl_DSMZ_unitig_0_quiver_consensus_958988_957942 | -
rxn01735_c0: L-Cystine L-Cysteine-lyase (deaminating) | H2O + L-Cystine ⇌ Pyruvate + NH3 + Thiocysteine | cytosol | 4.4.1.1, 4.2.1.15 | gnl_DSMZ_unitig_0_quiver_consensus_1153011_1154315 or gnl_DSMZ_unitig_0_quiver_consensus_1877737_1876727 or gnl_DSMZ_unitig_0_quiver_consensus_2509802_2508678 or gnl_DSMZ_unitig_0_quiver_consensus_958988_957942 | -
rxn00950_c0: Cystathionine L-homocysteine-lyase (deaminating) | H2O + Cystathionine → Pyruvate + NH3 + Homocysteine | cytosol | 4.4.1.13, 4.4.1.6, 4.4.1.8 | gnl_DSMZ_unitig_0_quiver_consensus_1153011_1154315 or gnl_DSMZ_unitig_0_quiver_consensus_1877737_1876727 or gnl_DSMZ_unitig_0_quiver_consensus_2509802_2508678 or gnl_DSMZ_unitig_0_quiver_consensus_958988_957942 | -
rxn03379_c0: Selenocystathionine L-homocysteine-lyase (deaminating) | H2O + Selenocystathionine → Pyruvate + NH3 + Selenohomocysteine | cytosol | 4.4.1.13, 4.4.1.6, 4.4.1.8 | gnl_DSMZ_unitig_0_quiver_consensus_1153011_1154315 or gnl_DSMZ_unitig_0_quiver_consensus_1877737_1876727 or gnl_DSMZ_unitig_0_quiver_consensus_2509802_2508678 or gnl_DSMZ_unitig_0_quiver_consensus_958988_957942 | -
rxn06282_c0: S-Alkyl-L-cysteine alkylthiol-lyase (deaminating) | H2O + H+ + S-Alkyl-L-cysteine → Pyruvate + NH3 + Alkyl thiol | cytosol | 4.4.1.13, 4.4.1.6, 4.4.1.8 | gnl_DSMZ_unitig_0_quiver_consensus_1153011_1154315 or gnl_DSMZ_unitig_0_quiver_consensus_1877737_1876727 or gnl_DSMZ_unitig_0_quiver_consensus_2509802_2508678 or gnl_DSMZ_unitig_0_quiver_consensus_958988_957942 | -
rxn06404_c0: RS-CH2-CH(NH3+)COO- thiol-lyase (deaminating) | H2O + H+ + S-Aryl-L-cysteine → Pyruvate + NH3 + RSH | cytosol | 4.4.1.13, 4.4.1.6, 4.4.1.8 | gnl_DSMZ_unitig_0_quiver_consensus_1153011_1154315 or gnl_DSMZ_unitig_0_quiver_consensus_1877737_1876727 or gnl_DSMZ_unitig_0_quiver_consensus_2509802_2508678 or gnl_DSMZ_unitig_0_quiver_consensus_958988_957942 | -
rxn15166_c0: L-cystathionine L-homocysteine-lyase (deaminating; pyruvate-forming) | H2O + (2R)-2-azaniumyl-4-{[(2R)-2-azaniumyl-2-carboxylatoethyl]sulfanyl}butanoate → Pyruvate + NH3 + Homocysteine | cytosol | 4.4.1.13, 4.4.1.6, 4.4.1.8 | gnl_DSMZ_unitig_0_quiver_consensus_1153011_1154315 or gnl_DSMZ_unitig_0_quiver_consensus_1877737_1876727 or gnl_DSMZ_unitig_0_quiver_consensus_2509802_2508678 or gnl_DSMZ_unitig_0_quiver_consensus_958988_957942 | -

Genes: gnl_DSMZ_unitig_0_quiver_consensus_2013021_2011477, gnl_DSMZ_unitig_0_quiver_consensus_1153011_1154315, gnl_DSMZ_unitig_0_quiver_consensus_1877737_1876727, gnl_DSMZ_unitig_0_quiver_consensus_2509802_2508678, gnl_DSMZ_unitig_0_quiver_consensus_958988_957942